AGORA 1.03 Shigella dysenteriae Sd197: Propanoate metabolism
Organism: Shigella dysenteriae Sd197
12 reactions and 24 genes.

1. 2-Hydroxybutyrate:NAD+ Oxidoreductase, EC 1.1.1.27
   2-Hydroxybutyrate + NAD+ ⇌ 2-Oxobutanoate + H+ + NADH  (cytosol)
   Genes: g.231.peg.4706

2. 2-Oxobutanoate formate lyase, EC 2.3.1, 2.3.1.54
   2-Oxobutanoate + CoA → Formate + Propanoyl-CoA  (cytosol)
   Genes: (g.231.peg.3521 or g.231.peg.2023 or g.231.peg.2201 or g.231.peg.5344 or g.231.peg.3125) or g.231.peg.3521

3. 2-Methylcitrate Synthase, EC 2.3.3.5
   H2O + Oxaloacetate + Propanoyl-CoA → 2-methylcitrate(3-) + CoA + H+  (cytosol)
   Genes: g.231.peg.4463 or g.231.peg.4103 or g.231.peg.4130

4. Phosphate acetyltransferase, EC 2.3.1.222, 2.3.1.8
   phosphate + Propanoyl-CoA → CoA + Propanoyl phosphate  (cytosol)
   Genes: g.231.peg.2440

5. Propionate kinase, EC 2.7.2.15
   ADP + Propanoyl phosphate ⇌ ATP + propionate  (cytosol)
   Genes: (g.231.peg.3627 or g.231.peg.2566) or g.231.peg.3627 or g.231.peg.3627

6. S 2 Methyl 3 oxopropanoyl CoA pyruvate carboxyltransferase
   (S)-methylmalonyl-CoA(5-) + pyruvate ⇌ Oxaloacetate + Propanoyl-CoA  (cytosol)
   Genes: g.231.peg.4274

7. Malonyl CoA pyruvate carboxytransferase
   Malonyl-CoA + pyruvate ⇌ Acetyl-CoA + Oxaloacetate  (cytosol)
   Genes: g.231.peg.4274

8. 3-Hydroxypropionate Dehydrogenase, EC 1.1.1.59
   3-hydroxypropionate + NAD+ ⇌ H+ + 3-oxopropanoate + NADH  (cytosol)
   Genes: g.231.peg.1772

9. 3-Oxopropanoate:NADP+ oxidoreductase (decarboxylating, CoA-acetylating)
   CoA + 3-oxopropanoate + NADP+ ⇌ H+ + Malonyl-CoA + NADPH  (cytosol)
   Genes: g.231.peg.3570

10. Acetoacetyl Coenzyme A:Acetate Coa-Transferase, EC 6.2.1.16
   acetoacetate + ATP + CoA → Acetoacetyl-CoA + AMP + Diphosphate  (cytosol)
   Genes: (g.231.peg.1645 or g.231.peg.1118 or g.231.peg.2567 or g.231.peg.2733 or g.231.peg.1277 or g.231.peg.1535) and unknown gene

11. 2-Methylisocitrate Dehydratase, EC 4.2.1.99
   (Z)-but-2-ene-1,2,3-tricarboxylate + H2O ⇌ (2S,3R)-3-hydroxybutane-1,2,3-tricarboxylate  (cytosol)
   Genes: g.231.peg.1314

12. Methylmalonyl-CoA mutase
   Succinyl-CoA ⇌ (R)-methylmalonyl-CoA(5-)  (cytosol)
   Genes: g.231.peg.3661 or g.231.peg.3485